One subsystem of TEST_PS_utrecht_gapfilled_RCH2-galactose (NJPBioInfoProjects/bf768_final_project_psimiae_database), a genome-scale metabolic model of an organism or community that the file does not name: 3 reactions.
The model file names no subsystems; reactions are grouped by the subsystem or pathway that their identifiers have in BiGG, VMH, KEGG or MetaCyc, so a group may be only a fragment of its pathway.

- Niacin + PRPP -> Nicotinate ribonucleotide + PPi in the cytosol. Nicotinate D-ribonucleotide:diphosphate phosphoribosyltransferase (EC 2.4.2.11), no gene assigned.
- Niacin + NH3 -> H2O + Nicotinamide in the cytosol. Nicotinamide amidohydrolase (EC 3.5.1.19, 3.5.1.4), no gene assigned.
- ADPribose + H+ + Nicotinamide -> NAD + H2O in the cytosol. NAD+ glycohydrolase (EC 3.2.2.5, 3.2.2.6), no gene assigned.

Subsystem: Nicotinate and nicotinamide metabolism